De Novo Triacylglycerol Biosynthesis TG(20:2(11Z,14Z)/22:4(7Z,10Z,13Z,16Z)/22:4(7Z,10Z,13Z,16Z)) (SMP0076570, PW077586)

Organism: Bos taurus
Category: Metabolite Pathway / Metabolic
Propagated by homology from SMP0034792

Description:
A triglyceride (TG, triacylglycerol, TAG, or triacylglyceride) is an ester derived from glycerol and three fatty acids. Triglycerides are the main constituents of body fat in humans and other animals, as well as vegetable fat. They are also present in the blood to enable the bidirectional transference of adipose fat and blood glucose from the liver, and are a major component of human skin oils (Wikipedia). De novo biosynthesis of triglycerides is also known as the phosphatidic acid pathway, and it is mainly associated with the liver and adipose tissue. All membrane-localized enzymes are coloured dark green in the image. First, dihydroxyacetone phosphate (or glycerone phosphate) from glycolysis is used by the cytosolic enzyme glycerol-3-phosphate dehydrogenase [NAD(+)] to synthesize sn-glycerol 3-phosphate. Second, the mitochondrial outer membrane enzyme glycerol-3-phosphate acyltransferase esterifies an acyl-group to the sn-1 position of sn-glycerol 3-phosphate to form 1-acyl-sn-glycerol 3-phosphate (lysophosphatidic acid or LPA). The next three steps are localized to the endoplasmic reticulum membrane. The enzyme 1-acyl-sn-glycerol-3-phosphate acyltransferase converts LPA into phosphatidic acid (1,2-diacyl-sn-glycerol 3-phosphate) by esterifying an acyl-group to the sn-2 position of the glycerol backbone. Next, magnesium-dependent phosphatidate phosphatase catalyzes the conversion of phosphatidic acid into diacylglycerol. Last, the enzyme diacylglycerol O-acyltransferase synthesizes triacylglycerol from diacylglycerol and a fatty acyl-CoA.

Steps:
1. NADH + Dihydroxyacetone phosphate + Hydrogen Ion => NAD + Glycerol 3-phosphate; catalyst: Glycerol-3-phosphate dehydrogenase [NAD(+)], cytoplasmic (GPD1)
2. Eicosadienoyl-CoA + Glycerol 3-phosphate => Coenzyme A + LPA(20:2(11Z,14Z)/0:0); catalyst: Dihydroxyacetone phosphate acyltransferase (GNPAT)
3. Transport: LPA(20:2(11Z,14Z)/0:0) [Mitochondrial Outer Membrane] => LPA(20:2(11Z,14Z)/0:0) [Endoplasmic Reticulum Membrane]
4. Adrenoyl-CoA + LPA(20:2(11Z,14Z)/0:0) => Coenzyme A + PA(20:2(11Z,14Z)/22:4(7Z,10Z,13Z,16Z)); catalyst: 1-acyl-sn-glycerol-3-phosphate acyltransferase alpha (AGPAT1)
5. Water + PA(20:2(11Z,14Z)/22:4(7Z,10Z,13Z,16Z)) => DG(20:2(11Z,14Z)/22:4(7Z,10Z,13Z,16Z)/0:0) + Phosphate; catalyst: Lipin 1 (LPIN1)
6. DG(20:2(11Z,14Z)/22:4(7Z,10Z,13Z,16Z)/0:0) + Adrenoyl-CoA => Coenzyme A + TG(20:2(11Z,14Z)/22:4(7Z,10Z,13Z,16Z)/22:4(7Z,10Z,13Z,16Z)); catalyst: Diacylglycerol O-acyltransferase 1 (DGAT1)

Linked pathways:
Glycolysis via Dihydroxyacetone phosphate

Proteins:
Glycerol-3-phosphate dehydrogenase [NAD(+)], cytoplasmic (GPD1, Q5EA88); Dihydroxyacetone phosphate acyltransferase (GNPAT, A4IF87); Lipin 1 (LPIN1, E1BPE8); Diacylglycerol O-acyltransferase 1 (DGAT1, Q8MK44); 1-acyl-sn-glycerol-3-phosphate acyltransferase alpha (AGPAT1, Q95JH2)

Metabolites:
Adrenoyl-CoA; Coenzyme A; DG(20:2(11Z,14Z)/22:4(7Z,10Z,13Z,16Z)/0:0); Dihydroxyacetone phosphate; Eicosadienoyl-CoA; Glycerol 3-phosphate; Hydrogen Ion; LPA(20:2(11Z,14Z)/0:0); NAD; NADH; PA(20:2(11Z,14Z)/22:4(7Z,10Z,13Z,16Z)); Phosphate; TG(20:2(11Z,14Z)/22:4(7Z,10Z,13Z,16Z)/22:4(7Z,10Z,13Z,16Z)); Water

References:
PMID 8944226, PMID 16305752, PMID 11860120, PMID 19393038, PMID 11827942, PMID 12077321